Pentose phosphate pathway - Arthrobacter sp. TES
KEGG pathway artt00030
Organism: Arthrobacter sp. TES (Prokaryotes > Bacteria > Actinomycetota > Arthrobacter)
Projected from a reference pathway through KEGG orthologs, so not all of it need apply to this organism.
Only part of this genome's gene assignments is listed here.
Class: Metabolism > Carbohydrate metabolism

[Formaldehyde assimilation, ribulose monophosphate pathway (module M00345, complete in this genome)]
Step 1: D-Ribulose 5-phosphate + Formaldehyde <=> D-arabino-Hex-3-ulose 6-phosphate (R05338, EC 4.1.2.43). Catalysed by 3-hexulose-6-phosphate synthase: hxlA (IG195_08225).
Step 2: D-arabino-Hex-3-ulose 6-phosphate <=> D-Fructose 6-phosphate (R05339, EC 5.3.1.27). Catalysed by 6-phospho-3-hexuloisomerase: hxlB (IG195_08220).
Step 3: D-Fructose 6-phosphate => D-Fructose 1,6-bisphosphate. Reaction R00756.
Step 4: D-Fructose 1,6-bisphosphate <=> D-Glyceraldehyde 3-phosphate. D-Fructose 1,6-bisphosphate <=> Glycerone phosphate + D-Glyceraldehyde 3-phosphate (R01068, EC 4.1.2.13). Catalysed by fructose-bisphosphate aldolase, class II: IG195_01500.

[Pentose phosphate pathway (Pentose phosphate cycle) (module M00004, partly present)]
Step 1: beta-D-Glucose 6-phosphate => D-Glucono-1,5-lactone 6-phosphate. Reaction R02736 or R10907.
Step 2: D-Glucono-1,5-lactone 6-phosphate => 6-Phospho-D-gluconate. D-Glucono-1,5-lactone 6-phosphate + H2O <=> 6-Phospho-D-gluconate (R02035, EC 3.1.1.31). Catalysed by 6-phosphogluconolactonase: pgl (IG195_17690).
Step 3: 6-Phospho-D-gluconate => D-Ribulose 5-phosphate. 6-Phospho-D-gluconate + NADP+ <=> D-Ribulose 5-phosphate + CO2 + NADPH + H+ (R01528, EC 1.1.1.44). Catalysed by 6-phosphogluconate dehydrogenase: gnd (IG195_07800), gndA (IG195_16080). Alternatively: 6-Phospho-D-gluconate + NAD+ <=> D-Ribulose 5-phosphate + CO2 + NADH + H+ (R10221, EC 1.1.1.343). Catalysed by 6-phosphogluconate dehydrogenase: gnd, gndA.
Step 4: D-Ribulose 5-phosphate <=> D-Xylulose 5-phosphate (R01529, EC 5.1.3.1). Catalysed by ribulose-phosphate 3-epimerase: rpe (IG195_18995).
Step 5: From the product of step 3: D-Ribulose 5-phosphate <=> D-Ribose 5-phosphate. Reaction R01056.
Step 6: D-Ribose 5-phosphate + D-Xylulose 5-phosphate <=> Sedoheptulose 7-phosphate + D-Glyceraldehyde 3-phosphate. Reaction R01641.
Step 7: Sedoheptulose 7-phosphate + D-Glyceraldehyde 3-phosphate <=> D-Erythrose 4-phosphate + D-Fructose 6-phosphate (R08575, EC 2.2.1.2). Catalysed by transaldolase: tal (IG195_17670).
Step 8: D-Erythrose 4-phosphate + D-Xylulose 5-phosphate <=> D-Fructose 6-phosphate + D-Glyceraldehyde 3-phosphate. Reaction R01067.
Step 9: D-Fructose 6-phosphate <=> alpha-D-Glucose 6-phosphate. alpha-D-Glucose 6-phosphate <=> D-Fructose 6-phosphate (R13199, EC 5.3.1.9). Catalysed by glucose-6-phosphate isomerase: IG195_17675.
Step 10: alpha-D-Glucose 6-phosphate <=> beta-D-Glucose 6-phosphate (R02739, EC 5.3.1.9). Catalysed by glucose-6-phosphate isomerase: IG195_17675.

[Further reactions]
  D-Fructose 1,6-bisphosphate => D-Fructose 6-phosphate. D-Fructose 1,6-bisphosphate + H2O <=> D-Fructose 6-phosphate + Orthophosphate (R00762, EC 3.1.3.11). Catalysed by fructose-1,6-bisphosphatase II: glpX (IG195_02170).
  alpha-D-Glucose 6-phosphate <=> beta-D-Fructose 6-phosphate (R02740, EC 5.3.1.9). Catalysed by glucose-6-phosphate isomerase: IG195_17675.
  2-Deoxy-D-ribose 5-phosphate <=> D-Glyceraldehyde 3-phosphate. 2-Deoxy-D-ribose 5-phosphate <=> D-Glyceraldehyde 3-phosphate + Acetaldehyde (R01066, EC 4.1.2.4). Catalysed by deoxyribose-phosphate aldolase: deoC (IG195_01895).

[Modules complete in this genome]
  Formaldehyde assimilation, ribulose monophosphate pathway (M00345)
  Pentose phosphate pathway, non-oxidative phase, fructose-6P => ribose-5P (M00007)
